KBase model GCF_001586195.1: Tryptophan metabolism
Organism: Solibacillus silvestris
4 reactions and 4 genes.
The model file names no subsystems; reactions are grouped by the subsystem or pathway that their identifiers have in BiGG, VMH, KEGG or MetaCyc, so a group may be only a fragment of its pathway.

- H2O + 3-Hydroxy-L-kynurenine → L-Alanine + H+ + 3-Hydroxyanthranilate in the cytosol. 3-Hydroxy-L-kynurenine hydrolase (EC 3.7.1.3), encoded by SOLI23_RS10495.
- H2O + Indole-3-acetamide → NH3 + Indoleacetate in the cytosol. Indole-3-acetamide amidohydrolase (EC 3.5.1.4), encoded by SOLI23_RS01105.
- O2 + L-Tryptophan → N-Formylkynurenine in the cytosol. L-tryptophan:oxygen 2,3-oxidoreductase (decyclizing) (EC 1.13.11.11, 1.13.11.52), encoded by SOLI23_RS10490.
- H2O + N-Formylkynurenine ⇌ Formate + H+ + L-Kynurenine in the cytosol. N-Formyl-L-kynurenine amidohydrolase (EC 3.5.1.9), encoded by SOLI23_RS10480.

Genes: SOLI23_RS10495, SOLI23_RS10480, SOLI23_RS01105, SOLI23_RS10490